Pathway: Metabolic pathways - Geosporobacter ferrireducens (part 6 of 7)
KEGG pathway gfe01100
Organism: Geosporobacter ferrireducens (Prokaryotes > Bacteria > Clostridia > Geosporobacter)
Genes are placed on KEGG's reference pathway by orthology. The organism may not use every step.

[Further reactions]
  2-Oxobutanoate <=> Propanoyl-CoA. 2 Oxidized ferredoxin + 2-Oxobutanoate + CoA <=> 2 Reduced ferredoxin + Propanoyl-CoA + CO2 + 2 H+ (R01199, EC 1.2.7.1). Catalysed by pyruvate ferredoxin oxidoreductase alpha subunit: porA; pyruvate ferredoxin oxidoreductase beta subunit: Gferi_12275; pyruvate ferredoxin oxidoreductase delta subunit: Gferi_12285; pyruvate ferredoxin oxidoreductase gamma subunit: Gferi_12290.
  2-Oxobutanoate <=> Propanoyl-CoA. 2-Oxobutanoate + CoA <=> Propanoyl-CoA + Formate (R06987, EC 2.3.1.54). Catalysed by formate C-acetyltransferase: Gferi_23250.
  D-Fructose <=> D-Fructose 6-phosphate. ATP + D-Fructose <=> ADP + D-Fructose 6-phosphate (R00760, EC 2.7.1.4). Catalysed by fructokinase: Gferi_14220.
  D-Fructose 1-phosphate <=> Glycerone phosphate. D-Fructose 1-phosphate <=> Glycerone phosphate + D-Glyceraldehyde (R02568, EC 4.1.2.13). Catalysed by fructose-bisphosphate aldolase, class II: Gferi_22610, Gferi_24010, Gferi_25020.
  D-Fructose 1-phosphate <=> D-Fructose 1,6-bisphosphate. ATP + D-Fructose 1-phosphate <=> ADP + D-Fructose 1,6-bisphosphate (R13203, EC 2.7.1.56). Catalysed by 1-phosphofructokinase: Gferi_04410, Gferi_19710.
  D-Mannose <=> D-Mannose 6-phosphate. Protein N(pi)-phospho-L-histidine + D-Mannose <=> Protein histidine + D-Mannose 6-phosphate (R02630, EC 2.7.1.191). Catalysed by mannose PTS system EIIC component: Gferi_19100; mannose PTS system EIID component: Gferi_12410.
  D-Fructose <=> D-Fructose 1-phosphate. Protein N(pi)-phospho-L-histidine + D-Fructose <=> Protein histidine + D-Fructose 1-phosphate (R03232, EC 2.7.1.202). Catalysed by fructose PTS system EIIA component: Gferi_04495, Gferi_12775; fructose PTS system EIIBC or EIIC component: Gferi_04400.
  alpha-D-Glucose <=> beta-D-Glucose (R01602, EC 5.1.3.3). Catalysed by aldose 1-epimerase: Gferi_19840.
  beta-D-Glucose <=> beta-D-Glucose 6-phosphate. ATP + beta-D-Glucose <=> ADP + beta-D-Glucose 6-phosphate (R01600, EC 2.7.1.2). Catalysed by glucokinase: Gferi_06700, Gferi_14215, Gferi_23060.
  alpha-D-Glucose 6-phosphate <=> alpha-D-Glucose. Protein N(pi)-phospho-L-histidine + D-Glucose <=> Protein histidine + alpha-D-Glucose 6-phosphate (R02738, EC 2.7.1.199). Catalysed by sugar PTS system EIIA component: Gferi_15535; glucose PTS system EIICBA or EIICB component: Gferi_25000, Gferi_25005.
  CTP <=> CMP. CTP + H2O <=> CMP + Diphosphate (R00515, EC 3.6.1.-). Catalysed by nucleoside triphosphate pyrophosphatase: Gferi_26255.
  CMP <=> Cytidine. CMP + H2O <=> Cytidine + Orthophosphate (R00511, EC 3.1.3.5). Catalysed by 5'/3'-nucleotidase: Gferi_00080; 5'-nucleotidase / UDP-sugar diphosphatase: Gferi_17650.
  Cytidine <=> Uridine. Cytidine + H2O <=> Uridine + Ammonia (R01878, EC 3.5.4.5). Catalysed by cytidine deaminase: Gferi_02245.
  Uracil <=> Cytosine. Cytosine + H2O <=> Uracil + Ammonia (R00974, EC 3.5.4.1). Catalysed by cytosine/creatinine deaminase: Gferi_24845.
  Uracil <=> Pseudouridine 5'-phosphate. Uracil + D-Ribose 5-phosphate <=> Pseudouridine 5'-phosphate + H2O (R01055, EC 4.2.1.70). Catalysed by pseudouridylate synthase: Gferi_05860.
  Cytidine <=> Cytosine. Cytidine + Orthophosphate <=> Cytosine + alpha-D-Ribose 1-phosphate (R02296, EC 2.4.2.2). Catalysed by pyrimidine-nucleoside phosphorylase: deoA.
  CMP <=> Cytidine. ATP + Cytidine <=> ADP + CMP (R00513, EC 2.7.1.48). Catalysed by uridine kinase: Gferi_24065, Gferi_26920.
  CMP <=> Cytidine. UTP + Cytidine <=> UDP + CMP (R00516). Catalysed by uridine kinase: Gferi_24065, Gferi_26920.
  CMP <=> Cytidine. GTP + Cytidine <=> GDP + CMP (R00517, EC 2.7.1.48). Catalysed by uridine kinase: Gferi_24065, Gferi_26920.
  CMP <=> Cytidine. dATP + Cytidine <=> dADP + CMP (R01548). Catalysed by uridine kinase: Gferi_24065, Gferi_26920.
  CMP <=> Cytidine. dGTP + Cytidine <=> dGDP + CMP (R02091). Catalysed by uridine kinase: Gferi_24065, Gferi_26920.
  CMP <=> Cytidine. dCTP + Cytidine <=> dCDP + CMP (R02371). Catalysed by uridine kinase: Gferi_24065, Gferi_26920.
  CMP <=> Cytidine. dUTP + Cytidine <=> dUDP + CMP (R02372). Catalysed by uridine kinase: Gferi_24065, Gferi_26920.
  CDP <=> CMP. ATP + CMP <=> ADP + CDP (R00512, EC 2.7.4.25). Catalysed by CMP/dCMP kinase: Gferi_00030, Gferi_27305.
  dUDP <=> dUMP. ATP + dUMP <=> ADP + dUDP (R02098, EC 2.7.4.9). Catalysed by dTMP kinase: Gferi_12205.
  dUMP <=> dCMP. dCMP + H2O <=> dUMP + Ammonia (R01663, EC 3.5.4.12). Catalysed by dCMP deaminase: Gferi_11090.
  dUTP <=> UTP. UTP + Formate <=> dUTP + CO2 + H2O (R11635, EC 1.1.98.6). Catalysed by ribonucleoside-triphosphate reductase (formate): Gferi_16215.
  CTP <=> dCTP. CTP + Formate <=> dCTP + CO2 + H2O (R11636, EC 1.1.98.6). Catalysed by ribonucleoside-triphosphate reductase (formate): Gferi_16215.
  L-Lysine <=> (3S)-3,6-Diaminohexanoate (R00461, EC 5.4.3.2). Catalysed by lysine 2,3-aminomutase: Gferi_05330, Gferi_11530.
  (3S)-3,6-Diaminohexanoate <=> (3S,5S)-3,5-Diaminohexanoate (R03275, EC 5.4.3.3). Catalysed by beta-lysine 5,6-aminomutase alpha subunit: Gferi_11515; beta-lysine 5,6-aminomutase beta subunit: Gferi_11510.
  (3S,5S)-3,5-Diaminohexanoate <=> (S)-5-Amino-3-oxohexanoic acid. (3S,5S)-3,5-Diaminohexanoate + H2O + NAD+ <=> (S)-5-Amino-3-oxohexanoic acid + Ammonia + NADH + H+ (R03349, EC 1.4.1.11). Catalysed by L-erythro-3,5-diaminohexanoate dehydrogenase: Gferi_11535.
  (S)-5-Amino-3-oxohexanoic acid <=> L-3-Aminobutyryl-CoA. (S)-5-Amino-3-oxohexanoic acid + Acetyl-CoA <=> L-3-Aminobutyryl-CoA + Acetoacetate (R10564, EC 2.3.1.247). Catalysed by 3-keto-5-aminohexanoate cleavage enzyme: Gferi_09730, Gferi_10185, Gferi_11065, Gferi_11195.
  L-3-Aminobutyryl-CoA <=> Crotonoyl-CoA. L-3-Aminobutyryl-CoA <=> Crotonoyl-CoA + Ammonia (R03030, EC 4.3.1.14). Catalysed by 3-aminobutyryl-CoA ammonia-lyase: Gferi_11200.
  5-Aminopentanoate <=> D-Proline (R02825, EC 1.21.4.1, 1.4.1.12). Catalysed by D-proline reductase (dithiol) PrdA: Gferi_10135; D-proline reductase (dithiol) PrdB: Gferi_10125; 2,4-diaminopentanoate dehydrogenase: Gferi_26730.
  Glutaconyl-1-CoA <=> Crotonoyl-CoA. Glutaconyl-1-CoA <=> Crotonoyl-CoA + CO2 (R03028, EC 1.3.8.6, 7.2.4.5). Catalysed by carboxybiotin decarboxylase: Gferi_08050, Gferi_16905.
  D-Lysine <=> (2R,5S)-2,5-Diaminohexanoate (R02852, EC 5.4.3.3). Catalysed by beta-lysine 5,6-aminomutase alpha subunit: Gferi_11515; beta-lysine 5,6-aminomutase beta subunit: Gferi_11510.
  (2R,5S)-2,5-Diaminohexanoate <=> 2-Amino-5-oxohexanoate. (2R,5S)-2,5-Diaminohexanoate + H2O + NAD+ <=> 2-Amino-5-oxohexanoate + Ammonia + NADH + H+ (R04687, EC 1.4.1.12). Catalysed by 2,4-diaminopentanoate dehydrogenase: Gferi_26730.
  (2R,5S)-2,5-Diaminohexanoate <=> 2-Amino-5-oxohexanoate. (2R,5S)-2,5-Diaminohexanoate + H2O + NADP+ <=> 2-Amino-5-oxohexanoate + Ammonia + NADPH + H+ (R04688, EC 1.4.1.12). Catalysed by 2,4-diaminopentanoate dehydrogenase: Gferi_26730.
  L-Serine <=> D-Serine (R00589, EC 5.1.1.10). Catalysed by amino-acid racemase: Gferi_17000.
  D-Serine <=> Pyruvate. D-Serine <=> Pyruvate + Ammonia (R00221, EC 4.3.1.18). Catalysed by D-serine dehydratase: Gferi_23040.
  L-Serine <=> Dehydroalanine. L-Serine <=> Dehydroalanine + H2O (R00590, EC 4.3.1.17). Catalysed by L-serine dehydratase: Gferi_03370, Gferi_26415, Gferi_26420.
  L-Serine <=> 5,10-Methylenetetrahydromethanopterin. L-Serine + 5,6,7,8-Tetrahydromethanopterin <=> 5,10-Methylenetetrahydromethanopterin + Glycine + H2O (R09099, EC 2.1.2.1). Catalysed by glycine hydroxymethyltransferase: Gferi_09965, Gferi_26720.
  Chitobiose <=> N-Acetyl-D-glucosamine. Chitobiose + H2O <=> 2 N-Acetyl-D-glucosamine (R00022, EC 3.2.1.52). Catalysed by beta-N-acetylhexosaminidase: Gferi_08855.
  Uroporphyrinogen I <=> Coproporphyrinogen I. Uroporphyrinogen I <=> Coproporphyrinogen I + 4 CO2 (R04972, EC 4.1.1.37). Catalysed by uroporphyrinogen decarboxylase: Gferi_17915.
  Hydroxyproline <=> L-1-Pyrroline-3-hydroxy-5-carboxylate. Hydroxyproline + NAD+ <=> L-1-Pyrroline-3-hydroxy-5-carboxylate + NADH + H+ (R03291, EC 1.5.1.2). Catalysed by pyrroline-5-carboxylate reductase: Gferi_20310.
  Hydroxyproline <=> L-1-Pyrroline-3-hydroxy-5-carboxylate. Hydroxyproline + NADP+ <=> L-1-Pyrroline-3-hydroxy-5-carboxylate + NADPH + H+ (R03293, EC 1.5.1.2). Catalysed by pyrroline-5-carboxylate reductase: Gferi_20310.
  Hydroxyproline <=> (S)-1-Pyrroline-5-carboxylate. Hydroxyproline <=> (S)-1-Pyrroline-5-carboxylate + H2O (R11819, EC 4.2.1.172). Catalysed by trans-4-hydroxy-L-proline dehydratase: Gferi_16240.
  L-Proline <=> D-Proline (R01255, EC 5.1.1.4). Catalysed by proline racemase: Gferi_10105.
  alpha-D-Ribose 1-phosphate <=> D-Ribose 5-phosphate (R01057, EC 5.4.2.2, 5.4.2.7). Catalysed by phosphoglucomutase: Gferi_10925; phosphopentomutase: Gferi_00175, Gferi_12600; phosphomannomutase / phosphoglucomutase: Gferi_25635.
  UMP <=> UTP. UTP + H2O <=> UMP + Diphosphate (R00662, EC 3.6.1.-). Catalysed by nucleoside triphosphate pyrophosphatase: Gferi_26255.
  UMP <=> Uridine. UMP + H2O <=> Uridine + Orthophosphate (R00963, EC 3.1.3.5). Catalysed by 5'/3'-nucleotidase: Gferi_00080; 5'-nucleotidase / UDP-sugar diphosphatase: Gferi_17650.
  UMP <=> Uracil. UMP + Diphosphate <=> Uracil + 5-Phospho-alpha-D-ribose 1-diphosphate (R00966, EC 2.4.2.9). Catalysed by uracil phosphoribosyltransferase: Gferi_11095; pyrimidine operon attenuation protein / uracil phosphoribosyltransferase: Gferi_01760.
  UMP <=> Uridine. UTP + Uridine <=> UDP + UMP (R00967). Catalysed by uridine kinase: Gferi_24065, Gferi_26920.
  UMP <=> Uridine. GTP + Uridine <=> GDP + UMP (R00968, EC 2.7.1.48). Catalysed by uridine kinase: Gferi_24065, Gferi_26920.
  UMP <=> Uridine. ITP + Uridine <=> IDP + UMP (R00970). Catalysed by uridine kinase: Gferi_24065, Gferi_26920.
  UMP <=> Uridine. dGTP + Uridine <=> dGDP + UMP (R01880). Catalysed by uridine kinase: Gferi_24065, Gferi_26920.
  UMP <=> Uridine. dTTP + Uridine <=> dTDP + UMP (R02097). Catalysed by uridine kinase: Gferi_24065, Gferi_26920.
  UMP <=> Uridine. dCTP + Uridine <=> dCDP + UMP (R02327). Catalysed by uridine kinase: Gferi_24065, Gferi_26920.
  UMP <=> Uridine. dUTP + Uridine <=> dUDP + UMP (R02332). Catalysed by uridine kinase: Gferi_24065, Gferi_26920.
  Thiamin diphosphate <=> Thiamin monophosphate. Thiamin diphosphate + H2O <=> Thiamin monophosphate + Orthophosphate (R00615, EC 3.6.1.-). Catalysed by ribosome biogenesis GTPase / thiamine phosphate phosphatase: Gferi_01675, Gferi_15805.
  Thiamin diphosphate <=> Thiamin triphosphate. Thiamin diphosphate + ADP <=> Thiamin triphosphate + AMP (R11319, EC 2.7.4.3). Catalysed by adenylate kinase: Gferi_17495.
  1-Phosphatidyl-D-myo-inositol <=> Inositol 1-phosphate. 1-Phosphatidyl-D-myo-inositol + H2O <=> Inositol 1-phosphate + 1,2-Diacyl-sn-glycerol (R03332, EC 3.1.4.3). Catalysed by phospholipase C: Gferi_23090.
  Menaquinone <=> Menaquinol. Menaquinone + H+ + NADH <=> Menaquinol + NAD+ (R02964, EC 1.6.5.2). Catalysed by NAD(P)H dehydrogenase (quinone): Gferi_25095.
  meso-2,6-Diaminoheptanedioate <=> UDP-N-acetylmuramoyl-L-alanyl-gamma-D-glutamyl-meso-2,6-diaminopimelate. ATP + UDP-N-acetylmuramoyl-L-alanyl-D-glutamate + meso-2,6-Diaminoheptanedioate <=> ADP + Orthophosphate + UDP-N-acetylmuramoyl-L-alanyl-gamma-D-glutamyl-meso-2,6-diaminopimelate (R02788, EC 6.3.2.13). Catalysed by UDP-N-acetylmuramoyl-L-alanyl-D-glutamate--2,6-diaminopimelate ligase: Gferi_01975.
  UDP-N-acetylmuramoyl-L-alanyl-gamma-D-glutamyl-meso-2,6-diaminopimelate <=> UDP-N-acetylmuramoyl-L-alanyl-D-glutamyl-6-carboxy-L-lysyl-D-alanyl-D-alanine. ATP + UDP-N-acetylmuramoyl-L-alanyl-gamma-D-glutamyl-meso-2,6-diaminopimelate + D-Alanyl-D-alanine <=> ADP + Orthophosphate + UDP-N-acetylmuramoyl-L-alanyl-D-glutamyl-6-carboxy-L-lysyl-D-alanyl-D-alanine (R04617, EC 6.3.2.10). Catalysed by UDP-N-acetylmuramoyl-tripeptide--D-alanyl-D-alanine ligase: Gferi_01970, Gferi_02885.
  UDP-N-acetylmuramoyl-L-alanyl-D-glutamyl-6-carboxy-L-lysyl-D-alanyl-D-alanine <=> Undecaprenyl-diphospho-N-acetylmuramoyl-L-alanyl-D-glutamyl-meso-2,6-diaminopimeloyl-D-alanyl-D-alanine. UDP-N-acetylmuramoyl-L-alanyl-D-glutamyl-6-carboxy-L-lysyl-D-alanyl-D-alanine + di-trans,poly-cis-Undecaprenyl phosphate <=> UMP + Undecaprenyl-diphospho-N-acetylmuramoyl-L-alanyl-D-glutamyl-meso-2,6-diaminopimeloyl-D-alanyl-D-alanine (R05630, EC 2.7.8.13). Catalysed by phospho-N-acetylmuramoyl-pentapeptide-transferase: Gferi_01965.
  Undecaprenyl-diphospho-N-acetylmuramoyl-L-alanyl-D-glutamyl-meso-2,6-diaminopimeloyl-D-alanyl-D-alanine <=> Undecaprenyl-diphospho-N-acetylmuramoyl-(N-acetylglucosamine)-L-alanyl-D-glutamyl-meso-2,6-diaminopimeloyl-D-alanyl-D-alanine. Undecaprenyl-diphospho-N-acetylmuramoyl-L-alanyl-D-glutamyl-meso-2,6-diaminopimeloyl-D-alanyl-D-alanine + UDP-N-acetyl-alpha-D-glucosamine <=> Undecaprenyl-diphospho-N-acetylmuramoyl-(N-acetylglucosamine)-L-alanyl-D-glutamyl-meso-2,6-diaminopimeloyl-D-alanyl-D-alanine + UDP (R05032, EC 2.4.1.227). Catalysed by UDP-N-acetylglucosamine--N-acetylmuramyl-(pentapeptide) pyrophosphoryl-undecaprenol N-acetylglucosamine transferase: Gferi_01950.
  Sucrose <=> D-Glucose + D-Fructose. Sucrose + H2O <=> D-Fructose + D-Glucose (R00801, EC 3.2.1.20). Catalysed by alpha-glucosidase: Gferi_20860.
  alpha,alpha-Trehalose <=> D-Glucose. alpha,alpha-Trehalose + Orthophosphate <=> D-Glucose + beta-D-Glucose 1-phosphate (R02727, EC 2.4.1.64). Catalysed by alpha,alpha-trehalose phosphorylase: Gferi_06785.
  Cellobiose <=> D-Glucose. Cellobiose + H2O <=> 2 D-Glucose (R00306, EC 3.2.1.21). Catalysed by beta-glucosidase: Gferi_15020.
  Cellobiose <=> D-Glucose 1-phosphate. Cellobiose + Orthophosphate <=> D-Glucose 1-phosphate + D-Glucose (R00952, EC 2.4.1.20). Catalysed by cellobiose phosphorylase: Gferi_06835, Gferi_06840.
  Cellodextrin <=> Cellobiose. Cellodextrin + (n-2) H2O <=> (n-2) D-Glucose + Cellobiose (R02887, EC 3.2.1.21). Catalysed by beta-glucosidase: Gferi_15020.
  beta-D-Glucoside <=> D-Glucose. beta-D-Glucoside + H2O <=> D-Glucose + ROH (R03527, EC 3.2.1.21). Catalysed by beta-glucosidase: Gferi_15020.
  D-Glucuronolactone <=> D-Glucarate. D-Glucuronolactone + NAD+ + 2 H2O <=> D-Glucarate + NADH + H+ (R02957, EC 1.2.1.3). Catalysed by aldehyde dehydrogenase (NAD+): Gferi_21445.
  3-Dehydro-L-gulonate <=> (4R,5S)-4,5,6-Trihydroxy-2,3-dioxohexanoate. 3-Dehydro-L-gulonate + NAD+ <=> (4R,5S)-4,5,6-Trihydroxy-2,3-dioxohexanoate + NADH + H+ (R02637, EC 1.1.1.130). Catalysed by 3-dehydro-L-gulonate 2-dehydrogenase: Gferi_07860.
  3-Dehydro-L-gulonate <=> (4R,5S)-4,5,6-Trihydroxy-2,3-dioxohexanoate. 3-Dehydro-L-gulonate + NADP+ <=> (4R,5S)-4,5,6-Trihydroxy-2,3-dioxohexanoate + NADPH + H+ (R02639, EC 1.1.1.130). Catalysed by 3-dehydro-L-gulonate 2-dehydrogenase: Gferi_07860.
  O-Succinyl-L-homoserine <=> 2-Oxobutanoate. O-Succinyl-L-homoserine + H2O <=> 2-Oxobutanoate + Succinate + Ammonia (R00999, EC 2.5.1.48). Catalysed by cystathionine gamma-synthase: Gferi_24990.
  O-Succinyl-L-homoserine <=> L-Homocysteine. O-Succinyl-L-homoserine + Hydrogen sulfide <=> L-Homocysteine + Succinate (R01288, EC 2.5.1.48). Catalysed by cystathionine gamma-synthase: Gferi_24990.
  Indole-3-acetaldehyde <=> Indole-3-acetate. Indole-3-acetaldehyde + NAD+ + H2O <=> Indole-3-acetate + NADH + H+ (R02678, EC 1.2.1.3). Catalysed by aldehyde dehydrogenase (NAD+): Gferi_21445.
  Formylanthranilate <=> Anthranilate. Formylanthranilate + H2O <=> Formate + Anthranilate (R00988, EC 3.5.1.9). Catalysed by arylformamidase: Gferi_15345.
  Nicotinate D-ribonucleotide <=> Nicotinate. Nicotinate D-ribonucleotide + Diphosphate + ADP + Orthophosphate <=> Nicotinate + 5-Phospho-alpha-D-ribose 1-diphosphate + ATP + H2O + H+ (R01724, EC 6.3.4.21). Catalysed by nicotinate phosphoribosyltransferase: Gferi_26135.
  Nicotinate <=> Nicotinamide. Nicotinamide + H2O <=> Nicotinate + Ammonia (R01268, EC 3.5.1.19). Catalysed by nicotinamidase/pyrazinamidase: Gferi_26155.
  Nicotinate D-ribonucleotide <=> Deamino-NAD+. Deamino-NAD+ + H2O <=> AMP + Nicotinate D-ribonucleotide (R03004, EC 3.6.1.22). Catalysed by NAD+ diphosphatase: Gferi_23965.
  Nicotinate D-ribonucleotide <=> Nicotinate D-ribonucleoside. Nicotinate D-ribonucleotide + H2O <=> Nicotinate D-ribonucleoside + Orthophosphate (R03346, EC 3.1.3.5). Catalysed by 5'/3'-nucleotidase: Gferi_00080; 5'-nucleotidase / UDP-sugar diphosphatase: Gferi_17650.
  Nicotinate D-ribonucleoside <=> Nicotinate. Nicotinate D-ribonucleoside + Orthophosphate <=> Nicotinate + alpha-D-Ribose 1-phosphate + H+ (R02295, EC 2.4.2.1). Catalysed by purine-nucleoside phosphorylase: Gferi_19960.
  NAD+ <=> NADP+. ATP + NAD+ <=> ADP + NADP+ (R00104, EC 2.7.1.23). Catalysed by NAD+ kinase: Gferi_03985, Gferi_05635.
  NAD+ <=> Nicotinamide. NAD+ + Histone N6-acetyl-L-lysine + H2O <=> Nicotinamide + Histone-L-lysine + O-Acetyl-ADP-ribose + H+ (R10633, EC 2.3.1.286). Catalysed by NAD-dependent protein deacetylase/lipoamidase: Gferi_04195.
  NAD+ <=> Nicotinamide. NAD+ + Protein N6-acetyl-L-lysine + H2O <=> Nicotinamide + Protein lysine + O-Acetyl-ADP-ribose + H+ (R10634, EC 2.3.1.286). Catalysed by NAD-dependent protein deacetylase/lipoamidase: Gferi_04195.
  dGDP <=> dGTP. dGTP + Pyruvate <=> dGDP + Phosphoenolpyruvate (R01858, EC 2.7.1.40). Catalysed by pyruvate kinase: Gferi_20955.
  dGDP <=> dGMP. ATP + dGMP <=> ADP + dGDP (R02090, EC 2.7.4.8). Catalysed by guanylate kinase: Gferi_01730.
  dCDP <=> dCMP. ATP + dCMP <=> ADP + dCDP (R01665, EC 2.7.4.25). Catalysed by CMP/dCMP kinase: Gferi_00030, Gferi_27305.
  L-Alanine <=> Pyruvate. L-Alanine + NAD+ + H2O <=> Pyruvate + Ammonia + NADH + H+ (R00396, EC 1.4.1.1). Catalysed by alanine dehydrogenase: Gferi_06235, Gferi_06540, Gferi_25900.
  L-Alanine <=> D-Alanine (R00401, EC 5.1.1.1). Catalysed by alanine racemase: Gferi_20470.
  Formylmethanofuran <=> Formate. Formylmethanofuran + H2O <=> Formate + Methanofuran (R08060, EC 1.2.7.12). Catalysed by formylmethanofuran dehydrogenase subunit E: Gferi_12525.
  Formate <=> CO2. Formate + NAD+ <=> H+ + CO2 + NADH (R00519, EC 1.17.1.9). Catalysed by formate dehydrogenase major subunit: Gferi_19915; formate dehydrogenase subunit gamma: Gferi_06040.
  Formyl-CoA + Oxalate <=> Oxalyl-CoA + Formate. Formyl-CoA + Oxalate <=> Formate + Oxalyl-CoA (R07290, EC 2.8.3.16). Catalysed by formyl-CoA transferase: Gferi_09610.
  L-Citrulline <=> L-Arginine. L-Arginine + H2O <=> L-Citrulline + Ammonia (R00552, EC 3.5.3.6). Catalysed by arginine deiminase: Gferi_11665, Gferi_22965.
  L-Arginine <=> D-Arginine (R00567, EC 5.1.1.10). Catalysed by amino-acid racemase: Gferi_17000.
  Indole <=> L-Tryptophan. L-Tryptophan + H2O <=> Indole + Pyruvate + Ammonia (R00673, EC 4.1.99.1). Catalysed by tryptophanase: Gferi_20905.
  Indole <=> L-Tryptophan. L-Serine + Indole <=> L-Tryptophan + H2O (R00674, EC 4.2.1.20). Catalysed by tryptophan synthase alpha chain: Gferi_06555; tryptophan synthase beta chain: Gferi_06560.
  2-Dehydro-3-deoxy-D-gluconate <=> (4S)-4,6-Dihydroxy-2,5-dioxohexanoate. 2-Dehydro-3-deoxy-D-gluconate + NAD+ <=> (4S)-4,6-Dihydroxy-2,5-dioxohexanoate + NADH + H+ (R01542, EC 1.1.1.127). Catalysed by 2-dehydro-3-deoxy-D-gluconate 5-dehydrogenase: Gferi_14650, Gferi_22335.
  O-Phospho-L-serine <=> L-Cysteine. O-Phospho-L-serine + Hydrogen sulfide <=> L-Cysteine + Orthophosphate (R07274, EC 2.5.1.47). Catalysed by cysteine synthase: Gferi_02700.
  Thymine <=> Thymidine. Thymidine + Orthophosphate <=> Thymine + 2-Deoxy-D-ribose 1-phosphate (R01570, EC 2.4.2.2). Catalysed by pyrimidine-nucleoside phosphorylase: deoA.
  Thymidine <=> dTMP. ATP + Thymidine <=> ADP + dTMP (R01567, EC 2.7.1.21). Catalysed by thymidine kinase: Gferi_11165.
  dTTP <=> dTMP. dTTP + H2O <=> dTMP + Diphosphate (R11323, EC 3.6.1.-). Catalysed by nucleoside triphosphate pyrophosphatase: Gferi_26255.
  Thymidine <=> dTMP. dTMP + H2O <=> Thymidine + Orthophosphate (R01569, EC 3.1.3.5). Catalysed by 5'/3'-nucleotidase: Gferi_00080; 5'-nucleotidase / UDP-sugar diphosphatase: Gferi_17650.
  7,8-Diaminononanoate <=> 8-Amino-7-(carboxyamino)nonanoate. 7,8-Diaminononanoate + CO2 <=> 8-Amino-7-(carboxyamino)nonanoate (R12933, EC 6.3.3.3). Catalysed by dethiobiotin synthetase: Gferi_16115.
  3-Hydroxypimeloyl-CoA <=> 3-Oxopimeloyl-CoA. 3-Hydroxypimeloyl-CoA + NAD+ <=> 3-Oxopimeloyl-CoA + NADH + H+ (R05305, EC 1.1.1.35). Catalysed by 3-hydroxyacyl-CoA dehydrogenase: Gferi_18170.
  3-Oxopimeloyl-CoA <=> Glutaryl-CoA. 3-Oxopimeloyl-CoA + CoA <=> Glutaryl-CoA + Acetyl-CoA (R05586, EC 2.3.1.16). Catalysed by acetyl-CoA acyltransferase: Gferi_18175.
  Biotin <=> Biotinyl-5'-AMP. ATP + Biotin <=> Diphosphate + Biotinyl-5'-AMP (R01074, EC 6.3.4.15). Catalysed by BirA family transcriptional regulator, biotin operon repressor / biotin---[acetyl-CoA-carboxylase] ligase: Gferi_16910.
  Biotinyl-5'-AMP <=> Holo-[carboxylase]. Biotinyl-5'-AMP + Apo-[carboxylase] <=> AMP + Holo-[carboxylase] (R05145, EC 6.3.4.15). Catalysed by BirA family transcriptional regulator, biotin operon repressor / biotin---[acetyl-CoA-carboxylase] ligase: Gferi_16910.
  HCO3- <=> CO2. HCO3- + H+ <=> CO2 + H2O (R10092, EC 4.2.1.1). Catalysed by carbonic anhydrase: Gferi_05525, Gferi_26640.
  Maltose <=> D-Glucose. Maltose + H2O <=> 2 D-Glucose (R00028, EC 3.2.1.20). Catalysed by alpha-glucosidase: Gferi_20860.
  Maltose <=> D-Glucose. Amylose + n D-Glucose <=> n Maltose (R05196, EC 2.4.1.25). Catalysed by 4-alpha-glucanotransferase: Gferi_20865.
  S-Adenosyl-L-homocysteine <=> S-Inosyl-L-homocysteine. S-Adenosyl-L-homocysteine + H2O <=> S-Inosyl-L-homocysteine + Ammonia (R00193, EC 3.5.4.28). Catalysed by 5-methylthioadenosine/S-adenosylhomocysteine deaminase: Gferi_14950.
  4a-Hydroxytetrahydrobiopterin <=> Dihydrobiopterin. 4a-Hydroxytetrahydrobiopterin <=> Dihydrobiopterin + H2O (R04734, EC 4.2.1.96). Catalysed by 4a-hydroxytetrahydrobiopterin dehydratase: Gferi_23205.
  Naringenin <=> Naringenin 7-O-beta-D-glucoside. Naringenin 7-O-beta-D-glucoside + H2O <=> Naringenin + beta-D-Glucose (R13081, EC 3.2.1.21). Catalysed by beta-glucosidase: Gferi_15020.
  (S)-4-Hydroxymandelonitrile <=> Dhurrin. Dhurrin + H2O <=> (S)-4-Hydroxymandelonitrile + beta-D-Glucose (R10035, EC 3.2.1.21). Catalysed by beta-glucosidase: Gferi_15020.
  Reduced FMN <=> FMN. Reduced FMN + NADP+ <=> FMN + NADPH + H+ (R05706, EC 1.5.1.38). Catalysed by FMN reductase (NADPH): Gferi_23095.
  Reduced FMN <=> Prenylated FMNH2. Dimethylallyl phosphate + Reduced FMN <=> Prenylated FMNH2 + Orthophosphate (R11225, EC 2.5.1.129). Catalysed by flavin prenyltransferase: Gferi_08565, Gferi_22375.
  Methylamine <=> N-Methyl-L-glutamate. Methylamine + L-Glutamate <=> Ammonia + N-Methyl-L-glutamate (R01586, EC 2.1.1.21). Catalysed by methylamine---glutamate N-methyltransferase subunit C: Gferi_11800.
  Trimethylamine <=> Betaine. Acetyl phosphate + Trimethylamine + Thioredoxin disulfide + H2O <=> Betaine + Orthophosphate + Thioredoxin (R07228, EC 1.21.4.4). Catalysed by glycine/sarcosine/betaine reductase complex component A: Gferi_24390, Gferi_24395; glycine/sarcosine/betaine reductase complex component C subunit alpha: Gferi_24415; glycine/sarcosine/betaine reductase complex component C subunit beta: Gferi_24410.
  Molybdoenzyme molybdenum cofactor <=> Guanylyl molybdenum cofactor. Molybdoenzyme molybdenum cofactor + GTP <=> Guanylyl molybdenum cofactor + Diphosphate (R11581, EC 2.7.7.77). Catalysed by molybdenum cofactor guanylyltransferase: Gferi_20780.
  Molybdoenzyme molybdenum cofactor <=> Cytidylyl molybdenum cofactor. Molybdoenzyme molybdenum cofactor + CTP <=> Cytidylyl molybdenum cofactor + Diphosphate (R11582, EC 2.7.7.76). Catalysed by molybdenum cofactor cytidylyltransferase: Gferi_10285, Gferi_19205.
  5-Oxoproline <=> L-Glutamate. ATP + 5-Oxoproline + 2 H2O <=> ADP + Orthophosphate + L-Glutamate (R00251, EC 3.5.2.9). Catalysed by 5-oxoprolinase (ATP-hydrolysing) subunit A: Gferi_13520.
  Propanoate <=> Propanoyl-CoA. Acetyl-CoA + Propanoate <=> Acetate + Propanoyl-CoA (R00928, EC 2.8.3.1). Catalysed by propionate CoA-transferase: Gferi_09555, Gferi_11735.
  Propanoate <=> Propanoyl phosphate. ATP + Propanoate <=> ADP + Propanoyl phosphate (R01353, EC 2.7.2.1). Catalysed by acetate kinase: Gferi_01605.
  D-Tagatose 6-phosphate <=> D-Tagatose 1,6-bisphosphate. D-Tagatose 6-phosphate + ATP <=> D-Tagatose 1,6-bisphosphate + ADP (R03236, EC 2.7.1.11, 2.7.1.144). Catalysed by 6-phosphofructokinase 1: Gferi_20950; tagatose 6-phosphate kinase: Gferi_04265; ATP-dependent phosphofructokinase / diphosphate-dependent phosphofructokinase: Gferi_19765.
  D-Tagatose 6-phosphate <=> D-Tagatose 1,6-bisphosphate. CTP + D-Tagatose 6-phosphate <=> CDP + D-Tagatose 1,6-bisphosphate (R03237, EC 2.7.1.11). Catalysed by 6-phosphofructokinase 1: Gferi_20950.
  D-Tagatose 6-phosphate <=> D-Tagatose 1,6-bisphosphate. UTP + D-Tagatose 6-phosphate <=> UDP + D-Tagatose 1,6-bisphosphate (R03238, EC 2.7.1.11). Catalysed by 6-phosphofructokinase 1: Gferi_20950.
  D-Tagatose 6-phosphate <=> D-Tagatose 1,6-bisphosphate. ITP + D-Tagatose 6-phosphate <=> IDP + D-Tagatose 1,6-bisphosphate (R03239, EC 2.7.1.11). Catalysed by 6-phosphofructokinase 1: Gferi_20950.
  Glycerone <=> Glycerone phosphate. Phosphoenolpyruvate + Glycerone <=> Pyruvate + Glycerone phosphate (R01012, EC 2.7.1.121). Catalysed by phosphoenolpyruvate---glycerone phosphotransferase subunit DhaK: Gferi_13095, Gferi_18050; phosphoenolpyruvate---glycerone phosphotransferase subunit DhaL: Gferi_13090, Gferi_18055; phosphoenolpyruvate---glycerone phosphotransferase subunit DhaM: Gferi_13085, Gferi_18030.
  4-Aminobutyraldehyde <=> 4-Aminobutanoate. 4-Aminobutyraldehyde + NADP+ + H2O <=> 4-Aminobutanoate + NADPH + H+ (R01986, EC 1.2.1.3). Catalysed by aldehyde dehydrogenase (NAD+): Gferi_21445.
  4-Aminobutyraldehyde <=> 4-Aminobutanoate. 4-Aminobutyraldehyde + NAD+ + H2O <=> 4-Aminobutanoate + NADH + H+ (R02549, EC 1.2.1.3). Catalysed by aldehyde dehydrogenase (NAD+): Gferi_21445.
  Putrescine <=> 4-Aminobutyraldehyde. Putrescine + 2-Oxoglutarate <=> 4-Aminobutyraldehyde + L-Glutamate (R01155, EC 2.6.1.82). Catalysed by putrescine aminotransferase: Gferi_18425.
  5-Hydroxy-N-formylkynurenine <=> 5-Hydroxykynurenine. 5-Hydroxy-N-formylkynurenine + H2O <=> 5-Hydroxykynurenine + Formate (R04911, EC 3.5.1.9). Catalysed by arylformamidase: Gferi_15345.
  3,4-Dihydroxymandelaldehyde <=> 3,4-Dihydroxyphenylethyleneglycol. 3,4-Dihydroxyphenylethyleneglycol + NAD+ <=> 3,4-Dihydroxymandelaldehyde + NADH + H+ (R04880, EC 1.1.1.1). Catalysed by alcohol dehydrogenase: Gferi_14840.
  Creatinine <=> N-Methylhydantoin. Creatinine + H2O <=> N-Methylhydantoin + Ammonia (R02922, EC 3.5.4.21). Catalysed by cytosine/creatinine deaminase: Gferi_24845.
  N-Methylhydantoin <=> N-Carbamoylsarcosine. ATP + N-Methylhydantoin + 2 H2O <=> ADP + Orthophosphate + N-Carbamoylsarcosine (R03187, EC 3.5.2.14). Catalysed by N-methylhydantoinase A: Gferi_06715, Gferi_09750, Gferi_22345; N-methylhydantoinase B: Gferi_09745, Gferi_22350.
  L-Glutamate 5-semialdehyde <=> L-Glutamate. L-Glutamate 5-semialdehyde + NAD+ + H2O <=> L-Glutamate + NADH + H+ (R00245, EC 1.2.1.88). Catalysed by 1-pyrroline-5-carboxylate dehydrogenase: Gferi_08150.
  3'-Phosphoadenylyl sulfate <=> Adenylyl sulfate. 3'-Phosphoadenylyl sulfate + H2O <=> Adenylyl sulfate + Orthophosphate (R00508, EC 3.1.3.7). Catalysed by bifunctional oligoribonuclease and PAP phosphatase NrnA: Gferi_00710.
  Parapyruvate <=> Pyruvate. Parapyruvate <=> 2 Pyruvate (R00008, EC 4.1.3.17). Catalysed by 4-hydroxy-4-methyl-2-oxoglutarate aldolase: Gferi_18185, Gferi_22305.
  Galactitol <=> Galactitol 1-phosphate. Galactitol + Protein N(pi)-phospho-L-histidine <=> Galactitol 1-phosphate + Protein histidine (R05570, EC 2.7.1.200). Catalysed by galactitol PTS system EIIA component: Gferi_25600, Gferi_25645; galactitol PTS system EIIB component: Gferi_25605, Gferi_25650; galactitol PTS system EIIC component: Gferi_25610, Gferi_25655.
  UDP-L-arabinose <=> UDP-L-arabinofuranose (R09009, EC 5.4.99.9). Catalysed by UDP-galactopyranose mutase: Gferi_27005.
  sn-Glycerol 3-phosphate <=> Glycerone phosphate. sn-Glycerol 3-phosphate + NAD+ <=> Glycerone phosphate + NADH + H+ (R00842, EC 1.1.1.94). Catalysed by glycerol-3-phosphate dehydrogenase (NAD(P)+): Gferi_01840, Gferi_25590.
  sn-Glycerol 3-phosphate <=> Glycerone phosphate. sn-Glycerol 3-phosphate + NADP+ <=> Glycerone phosphate + NADPH + H+ (R00844, EC 1.1.1.94). Catalysed by glycerol-3-phosphate dehydrogenase (NAD(P)+): Gferi_01840, Gferi_25590.
  sn-Glycerol 3-phosphate <=> Glycerol. ATP + Glycerol <=> ADP + sn-Glycerol 3-phosphate (R00847, EC 2.7.1.30). Catalysed by glycerol kinase: Gferi_13045.
  sn-Glycerol 3-phosphate <=> Glycerone phosphate. sn-Glycerol 3-phosphate + FAD <=> Glycerone phosphate + FADH2 (R00848, EC 1.1.5.3). Catalysed by glycerol-3-phosphate dehydrogenase: Gferi_13040, Gferi_22070.
  sn-Glycerol 3-phosphate <=> 1-Acyl-sn-glycerol 3-phosphate. Acyl phosphate + sn-Glycerol 3-phosphate <=> 1-Acyl-sn-glycerol 3-phosphate + Orthophosphate (R12241, EC 2.3.1.275). Catalysed by acyl phosphate:glycerol-3-phosphate acyltransferase: Gferi_01845.
  Acylglycerone phosphate <=> O-Alkylglycerone phosphate. Acylglycerone phosphate + Long-chain alcohol <=> O-Alkylglycerone phosphate + Long-chain acid anion (R04311, EC 2.5.1.26). Catalysed by alkyldihydroxyacetonephosphate synthase: Gferi_04605.
  1,2-Diacyl-sn-glycerol <=> Phosphatidate. ATP + 1,2-Diacyl-sn-glycerol <=> ADP + Phosphatidate (R02240, EC 2.7.1.107). Catalysed by diacylglycerol kinase (ATP): Gferi_02260; diacylglycerol kinase (ATP): Gferi_13365, Gferi_16980.
  1,2-Diacyl-sn-glycerol <=> 3-D-Glucosyl-1,2-diacylglycerol. UDP-glucose + 1,2-Diacyl-sn-glycerol <=> UDP + 3-D-Glucosyl-1,2-diacylglycerol (R02689, EC 2.4.1.315). Catalysed by processive 1,2-diacylglycerol beta-glucosyltransferase: Gferi_05685.
  3-D-Glucosyl-1,2-diacylglycerol <=> Diglucosyldiacylglycerol. 3-D-Glucosyl-1,2-diacylglycerol + UDP-glucose <=> Diglucosyldiacylglycerol + UDP (R04377, EC 2.4.1.315). Catalysed by processive 1,2-diacylglycerol beta-glucosyltransferase: Gferi_05685.
  N-Acetyl-D-glucosamine 6-phosphate <=> D-Glucosamine 6-phosphate. N-Acetyl-D-glucosamine 6-phosphate + H2O <=> D-Glucosamine 6-phosphate + Acetate (R02059, EC 3.5.1.25). Catalysed by N-acetylglucosamine-6-phosphate deacetylase: Gferi_07175, Gferi_12395, Gferi_15525.
  N-Acetyl-D-glucosamine 6-phosphate <=> N-Acetylmuramic acid 6-phosphate. (R)-Lactate + N-Acetyl-D-glucosamine 6-phosphate <=> N-Acetylmuramic acid 6-phosphate + H2O (R08555, EC 4.2.1.126). Catalysed by N-acetylmuramic acid 6-phosphate etherase: Gferi_15510, Gferi_24620.
  5-Dehydro-4-deoxy-D-glucuronate <=> (4S)-4,6-Dihydroxy-2,5-dioxohexanoate (R04383, EC 5.3.1.17). Catalysed by 4-deoxy-L-threo-5-hexosulose-uronate ketol-isomerase: Gferi_14645, Gferi_22855.
  4-Deoxy-L-threo-hex-4-enopyranuronate <=> 5-Dehydro-4-deoxy-D-glucuronate (R13196, EC 4.2.99.25). Catalysed by unsaturated pyranuronate lyase: Gferi_17885.
